AGORA2 Enterococcus faecium EnGen0305, a genome-scale metabolic model of Enterococcus faecium EnGen0305: subsystems with one or two reactions

Chlorocyclohexane and chlorobenzene degradation
1. 2-chloro-2,5-dihydro-5-oxofuran-2-acetate lyase (decyclizing)
   2-Chloro-cis,cis-muconate + H+ <-> Hydrochloric Acid + trans-4-Carboxymethylenebut-2-en-4-olide  (cytosol)
   Genes: WP_025480863.1
2. (2R)-2-chloro-2,5-dihydro-5-oxofuran-2-acetate lyase (ring-opening)
   2-Chloro-2,5-dihydro-5-oxofuran-2-acetate <-> 3-Chloro-cis,cis-muconate + H+  (cytosol)
   Genes: WP_025480863.1

Benzoate degradation
1. 4-oxalocrotonate tautomerase, EC 5.3.2.6
   2-Hydroxymuconate <-> 4-Oxalocrotonate  (cytosol)
   Genes: E6A31_RS04380 or UK3_RS13825
2. 4-carboxymuconolactone decarboxylase, EC 4.1.1.44
   2-Carboxy-2,5-dihydro-5-oxofuran-2-acetate + H+ -> 5-Oxo-4,5-dihydrofuran-2-acetate + CO2  (cytosol)
   Genes: WP_002296337.1 or UK3_RS08785

Carbon fixation pathways in prokaryotes
1. 3-Hydroxypropionyl-CoA hydro-lyase
   3-hydroxypropanoyl-CoA(4-) <-> H2O + acryloyl-CoA(4-)  (cytosol)
   Genes: WP_002291977.1

Aminobenzoate degradation
1. 4-Nitrophenyl phosphate phosphohydrolase, EC 3.1.3.1, 3.1.3.2, 3.1.3.41
   4-nitrophenyl phosphate(2-) + H2O -> H+ + phosphate + 4-Hydroxynitrobenzene, p-Nitrophenol  (cytosol)
   Genes: WP_002297640.1 or WP_002299978.1
2. Aryl dialkyl phosphate hydrolase
   Aryl dialkyl phosphate + H2O <-> Dialkyl phosphate + H+ + Phenol  (cytosol)
   Genes: UK3_RS08605 or WP_002333616.1 or UK3_RS08610

Butanoate metabolism
1. acetolactate decarboxylase, EC 4.1.1.5
   (S)-2-Acetolactate + H+ -> (R)-Acetoin + CO2  (cytosol)
   Genes: UK3_RS08895
2. acetoin dehydrogenase complex, EC 2.3.1.190
   (R)-Acetoin + CoA + NAD+ <-> Acetaldehyde + Acetyl-CoA + H+ + NADH  (cytosol)

Phosphonate and phosphinate metabolism
1. 2 aminoethylphosphonate pyruvate transaminase, EC 2.6.1.37
   (2-Aminoethyl)phosphonate + Pyruvate -> L-alanine + Phosphonoacetaldehyde  (cytosol)
   Genes: UK3_RS0103015

Zeatin biosynthesis
1. O-Acetyl-L-serine acetate-lyase (adding N6-substituted adenine)
   O-Acetyl-L-serine + trans-Zeatin <-> Acetate + H+ + Lupinate  (cytosol)
   Genes: WP_002313693.1

Atrazine degradation
1. biuret amidohydrolase
   Biuret + H2O <-> Allophanate + Ammonium  (cytosol)
   Genes: def or def or UK3_RS04185 or UK3_RS12940
2. Biuret amidohydrolase
   Biuret + H2O + H+ <-> CO2 + Ammonium + Urea  (cytosol)
   Genes: UK3_RS12940 or UK3_RS04185 or def or def

C5-branched dibasic acid metabolism
1. (3S)-citryl-CoA oxaloacetate-lyase (acetyl-CoA-forming)
   (3S)-Citryl-CoA <-> Acetyl-CoA + H+ + Oxaloacetate  (cytosol)
   Genes: mltG
2. methyloxaloacetate carboxy-lyase (2-oxobutanoate-forming)
   2-Oxobutanoate + CO2 <-> H+ + Methyloxaloacetate  (cytosol)
   Genes: UK3_RS03830 or WP_002298303.1

Toluene degradation
1. 4-Carboxymethyl-4-methylbut-2-en-1,4-olide methylmutase
   4-Methylmuconolactone <-> 3-Methylmuconolactone  (cytosol)
   Genes: purE

Heme synthesis
1. Coproporphyrinogen Oxidase (O2 Required), EC 1.3.3.3
   Coproporphyrinogen III + 2 H+ + O2 -> 2 CO2 + 2 H2O + Protoporphyrinogen IX  (cytosol)
   Genes: UK3_RS08305

Tryptophan metabolism
1. 5-(2-Formylethyl)-4,6-dihydroxypicolinate: NADP+ Oxidoreductase
   5-(beta-Formylethyl)-4,6-dihydroxypicolinate + H2O + NADP+ <-> 5-(beta-Carboxyethyl)-4,6-dihydroxypicolinate + 2 H+ + NADPH  (cytosol)
   Genes: E6A31_RS02070 or UK3_RS11630
2. 5-(2-Formylethyl)-4,6-dihydroxypicolinate: NAD+ Oxidoreductase
   5-(beta-Formylethyl)-4,6-dihydroxypicolinate + H2O + NAD+ <-> 5-(beta-Carboxyethyl)-4,6-dihydroxypicolinate + 2 H+ + NADH  (cytosol)
   Genes: UK3_RS11630 or E6A31_RS02070

Heparan sulfate degradation
1. B-galactosidase (Lactulose)
   H2O + Lactulose -> D-Fructose + D-Galactose  (cytosol)
   Genes: 1158641.3.1203_15.peg or 1158641.3.399_13.peg or 1158641.3.400_14.peg

Geraniol degradation
1. geranyl-diphosphate diphosphate-lyase [(3R)-linalool-forming]
   Geranyl diphosphate + H2O <-> (3R)-Linalool + Diphosphate  (cytosol)
   Genes: WP_002291069.1 or UK3_RS15290
2. geranial:NAD+ oxidoreductase
   H2O + NAD+ + trans-Citral <-> Geranic acid + 2 H+ + NADH  (cytosol)
   Genes: UK3_RS11630 or E6A31_RS02070

tRNA Charging
1. Glutamyl-tRNA synthetase, EC 6.1.1.17
   ATP + L-glutamate + tRNA (Glu) -> AMP + L-Glutamyl-tRNA(Glu) + Diphosphate  (cytosol)
   Genes: UK3_RS13115

Glycosphingolipid metabolism
1. Beta-Galactosidase, EC 3.2.1.23
   gibberellin A1(1-) + H2O -> GA2 + D-Galactose  (cytosol)
   Genes: WP_002327845.1 or WP_002297670.1

Arachidonic acid metabolism
1. Glutathione Peroxidase, EC 1.11.1.9
   5(S)-HPETE(1-) + 2 Reduced glutathione -> 5(S)-HETE + Oxidized glutathione + H2O  (cytosol)
   Genes: E6A31_RS02015

Biosynthesis of siderophore group nonribosomal peptides
1. isochorismatase, EC 3.3.2.1
   H2O + Isochorismate -> 2,3-Dihydro-2,3-dihydroxybenzoate + Pyruvate  (cytosol)
   Genes: WP_002298485.1 or UK3_RS11460 or WP_002300333.1 or WP_002298881.1 or UK3_RS05520 or E6A31_RS06975

Histone phosphorylation
1. [Protein]-L-serine epimerase
   Protein serine <-> [Protein]-D-serine  (cytosol)
   Genes: racE or UK3_RS06595
2. ATP:protein-L-histidine N(pi)-phosphotransferase
   ATP + Protein histidine -> ADP + H+ + Protein N-pros-phosphohistidine  (cytosol)
   Genes: E6A31_RS11830 or UK3_RS16290

Limonene and pinene degradation
1. cis-2-Methyl-5-isopropylhexa-2,5-dienal dehydrogenase
   cis-2-Methyl-5-isopropylhexa-2,5-dienal + H2O + NAD+ <-> cis-2-Methyl-5-isopropylhexa-2,5-dienoic acid + 2 H+ + NADH  (cytosol)
   Genes: UK3_RS11630 or E6A31_RS02070
2. trans-2-Methyl-5-isopropylhexa-2,5-dienal dehydrogenase
   H2O + NAD+ + trans-2-Methyl-5-isopropylhexa-2,5-dienal <-> 2 H+ + NADH + trans-2-Methyl-5-isopropylhexa-2,5-dienoic acid  (cytosol)
   Genes: E6A31_RS02070 or UK3_RS11630

Primary amine metabolism
1. N-Methyl-2-oxoglutaramate methylamidohydrolase
   H2O + N-Methyl-2-oxoglutaramate <-> 2-Oxoglutarate + methylammonium  (cytosol)
   Genes: WP_002298694.1

Unassigned
1. Oxaloacetate Decarboxylase, EC 1.1.1.38, 1.1.1.40, 4.1.1.-, 4.1.1.3
   H+ + Oxaloacetate -> CO2 + Pyruvate  (cytosol)
   Genes: WP_002298303.1 or UK3_RS03830
2. ATP:(R)-Glycerate 3-Phosphotransferase Ec:2.7.1.31
   ATP + D-glycerate -> 3-Phospho-D-glycerate + ADP + H+  (cytosol)
   Genes: UK3_RS05180 or WP_010778279.1 or UK3_RS13540

Cyanoamino acid metabolism
1. (Z)-phenylacetaldehyde-oxime hydro-lyase
   (Z)-Phenylacetaldehyde oxime <-> Benzyl cyanide + H2O  (cytosol)
   Genes: WP_010778074.1 or UK3_RS04070

Aminophosphonate metabolism
1. phosphonoacetaldehyde hydrolase, EC 3.11.1.1
   H2O + Phosphonoacetaldehyde -> Acetaldehyde + phosphate  (cytosol)
   Genes: UK3_RS08605 or WP_002333616.1 or UK3_RS08610

Oxidative phosphorylation
1. Inorganic Diphosphatase, EC 3.6.1.1
   H2O + Diphosphate -> H+ + 2 phosphate  (cytosol)
   Genes: E6A31_RS05330 or UK3_RS07260

Porphyrin and chlorophyll metabolism
1. pheophorbide-a hydrolase (decarboxylating)
   H2O + Pheophorbide a <-> CO2 + methanol + Pyropheophorbide a  (cytosol)
   Genes: UK3_RS03535 or WP_002297747.1

Lipoate metabolism
1. RE1944, EC 2.3.1.65
   ATP + Lipoate <-> lipoyl-AMP(1-) + Diphosphate  (cytosol)
   Genes: UK3_RS14570

Isoquinoline alkaloid biosynthesis
1. (R)-reticuline:NADP+ oxidoreductase
   1,2-Dehydroreticulinium + NADPH <-> NADP+ + (R)-Reticuline  (cytosol)
   Genes: E6A31_RS08320 or WP_002288856.1

Carbon fixation in photosynthetic organisms
1. Sedoheptulose 1,7-bisphosphate 1-phosphohydrolase
   H2O + Sedoheptulose 1,7-bisphosphate -> phosphate + Sedoheptulose 7-phosphate  (cytosol)
   Genes: UK3_RS08585

ROS detoxification
1. Superoxide Dismutase, EC 1.15.1.1
   2 H+ + 2 superoxide -> Hydrogen peroxide + O2  (cytosol)
   Genes: UK3_RS14055
2. hydrogen peroxide reductase (thioredoxin), EC 1.11.1.7
   Hydrogen peroxide + Reduced thioredoxin -> 2 H2O + Oxidized thioredoxin  (cytosol)
   Genes: UK3_RS10370 or WP_002330914.1 or WP_002287818.1

Taurine and hypotaurine metabolism
1. Hypotaurine:NAD+ Oxidoreductase
   H2O + Hypotaurine + NAD+ <-> H+ + NADH + Taurine  (cytosol)
   Genes: WP_002301700.1
2. L-arginine:taurine amidinotransferase
   L-arginine + Taurine <-> Ornithine + Taurocyamine  (cytosol)
   Genes: UK3_RS05490

CoA catabolism
1. ATP:Pantothenate 4-Phosphotransferase, EC 2.7.1.33
   N-[(R)-pantothenoyl]-L-cysteinate + ATP <-> N-((R)-4-Phosphopantothenoyl)-L-cysteine + ADP + H+  (cytosol)
   Genes: UK3_RS04805

Bile acid synthesis
1. Alcohol Dehydrogenase Bile Acid Biosynthesis
   NAD+ + 5beta-cholestane-3alpha,7alpha,26-triol <-> H+ + NADH + 3alpha,7alpha-dihydroxy-5beta-cholestan-26-al  (cytosol)
   Genes: UK3_RS16650 or UK3_RS03930 or WP_002298358.1 or E6A31_RS13330 or WP_002299903.1